One subsystem of L_lactis_3A (DriesClose/Validation-PaRMMoSaHN), a genome-scale metabolic model of an organism or community that the file does not name: 7 reactions and 4 genes.

1. ATP:N-acetyl-D-glucosamine 6-phosphotransferase, EC 2.7.1.59
   ATP + N-Acetyl-D-glucosamine → H+ + ADP + N-Acetyl-D-glucosamine 6-phosphate  (cytosol)
   Genes: EABAIN_11245

2. N-Acetyl-D-glucosamine-6-phosphate amidohydrolase, EC 3.5.1.25, 3.5.1.80
   H2O + N-Acetyl-D-glucosamine 6-phosphate → Acetate + D-Glucosamine phosphate  (cytosol)
   Genes: EABAIN_07180

3. N-Acetyl-D-galactosamine 6-phosphate amidohydrolase, EC 3.5.1.25, 3.5.1.80
   H2O + N-Acetyl-D-galactosamine 6-phosphate ⇌ Acetate + D-Galactosamine 6-phosphate  (cytosol)
   Genes: EABAIN_07180

4. D-glucosamine-6-phosphate aminohydrolase (ketol isomerizing), EC 3.5.99.6, 5.3.1.10
   H2O + D-Glucosamine phosphate → NH3 + D-fructose-6-phosphate  (cytosol)
   Genes: EABAIN_08120

5. D-glucosamine-6-phosphate aminohydrolase (ketol isomerizing), EC 3.5.99.6, 5.3.1.10
   H2O + D-Glucosamine phosphate → NH3 + 6-O-phosphonato-beta-D-fructofuranose  (cytosol)
   Genes: EABAIN_08120

6. N-Acetyl-D-glucosamine 1-phosphate 1,6-phosphomutase, EC 5.4.2.3, 2.7.5.2
   N-Acetyl-D-glucosamine 6-phosphate ⇌ N-Acetyl-D-glucosamine1-phosphate  (cytosol)
   Genes: EABAIN_02335

7. ATP:N-acetyl-D-glucosamine 6-phosphotransferase, EC 2.7.1.59
   ATP + N-Acetyl-beta-D-glucosamine → H+ + ADP + N-Acetyl-D-glucosamine 6-phosphate  (cytosol)
   Genes: EABAIN_11245

Subsystem: chitin derivatives degradation